Pathway: Ribosome - Listeria monocytogenes SLCC2378 (serotype 4e)
KEGG pathway lmoo03010
Organism: Listeria monocytogenes SLCC2378 (serotype 4e) (Prokaryotes > Bacteria > Bacilli > Listeria)
Projected from a reference pathway through KEGG orthologs, so not all of it need apply to this organism.
Class: Genetic Information Processing > Translation

[Genes]
rpsA (LMOSLCC2378_1961): ribosomal protein S1 [K02945]
rpsB (LMOSLCC2378_1676): ribosomal protein S2 [K02967]
rpsC (LMOSLCC2378_2629): ribosomal protein S3 [K02982]
rpsD (LMOSLCC2378_1614): ribosomal protein S4 [K02986]
rpsE (LMOSLCC2378_2618): ribosomal protein S5 [K02988]
rpsF (LMOSLCC2378_0053): ribosomal protein S6 [K02990]
rpsG (LMOSLCC2378_2663): ribosomal protein S7 [K02992]
rpsH (LMOSLCC2378_2621): ribosomal protein S8 [K02994]
rpsI (LMOSLCC2378_2599): ribosomal protein S9 [K02996]
rpsJ (LMOSLCC2378_2636): ribosomal protein S10 [K02946]
rpsK (LMOSLCC2378_2610): ribosomal protein S11 [K02948]
rpsL (LMOSLCC2378_2664): ribosomal protein S12 [K02950]
rpsM (LMOSLCC2378_2611): ribosomal protein S13 [K02952]
rpsN-1 (LMOSLCC2378_1905): ribosomal protein S14 [K02954]
rpsN-2 (LMOSLCC2378_2622): ribosomal protein S14 [K02954]
rpsO (LMOSLCC2378_1343): ribosomal protein S15 [K02956]
rpsP (LMOSLCC2378_1819): ribosomal protein S16 [K02959]
rpsQ (LMOSLCC2378_2626): ribosomal protein S17 [K02961]
rpsR (LMOSLCC2378_0055): ribosomal protein S18 [K02963]
rpsS (LMOSLCC2378_2631): ribosomal protein S19 [K02965]
rpsT (LMOSLCC2378_1496): ribosomal protein S20 [K02968]
rpsU (LMOSLCC2378_1485): ribosomal protein S21 [K02970]
rplA (LMOSLCC2378_0261): ribosomal protein L1 [K02863]
rplB (LMOSLCC2378_2632): ribosomal protein L2 [K02886]
rplC (LMOSLCC2378_2635): ribosomal protein L3 [K02906]
rplD (LMOSLCC2378_2634): ribosomal protein L4 [K02926]
rplE (LMOSLCC2378_2623): ribosomal protein L5 [K02931]
rplF (LMOSLCC2378_2620): ribosomal protein L6 [K02933]
rplL (LMOSLCC2378_0263): ribosomal protein L7/L12 [K02935]
rplI (LMOSLCC2378_0063): ribosomal protein L9 [K02939]
rplJ (LMOSLCC2378_0262): ribosomal protein L10 [K02864]
rplK (LMOSLCC2378_0260): ribosomal protein L11 [K02867]
rplM (LMOSLCC2378_2600): ribosomal protein L13 [K02871]
rplN (LMOSLCC2378_2625): ribosomal protein L14 [K02874]
rplO (LMOSLCC2378_2616): ribosomal protein L15 [K02876]
rplP (LMOSLCC2378_2628): ribosomal protein L16 [K02878]
rplQ (LMOSLCC2378_2608): ribosomal protein L17 [K02879]
rplR (LMOSLCC2378_2619): ribosomal protein L18 [K02881]
rplS (LMOSLCC2378_1809): ribosomal protein L19 [K02884]
rplT (LMOSLCC2378_1804): ribosomal protein L20 [K02887]
rplU (LMOSLCC2378_1558): ribosomal protein L21 [K02888]
rplV (LMOSLCC2378_2630): ribosomal protein L22 [K02890]
rplW (LMOSLCC2378_2633): ribosomal protein L23 [K02892]
rplX (LMOSLCC2378_2624): ribosomal protein L24 [K02895]
ctc (LMOSLCC2378_0223): ribosomal 5S rRNA E-loop binding protein Ctc/L25/TL5 [K02897]
rpmA (LMOSLCC2378_1556): ribosomal protein L27 [K02899]
rpmB (LMOSLCC2378_1839): ribosomal protein L28 [K02902]
rpmC (LMOSLCC2378_2627): ribosomal protein L29 [K02904]
rpmD (LMOSLCC2378_2617): ribosomal protein L30 [K02907]
rpmE (LMOSLCC2378_2552): ribosomal protein L31 [K02909]
rpmF-2 (LMOSLCC2378_2071): ribosomal protein L32p [K02911]
rpmF-1 (LMOSLCC2378_0511): ribosomal protein L32 [K02911]
rpmG (LMOSLCC2378_1348): ribosomal protein L33 [K02913]
rpmH (LMOSLCC2378_2873): ribosomal protein L34 [K02914]
rpmI (LMOSLCC2378_1805): ribosomal protein L35 [K02916]
rpmJ (LMOSLCC2378_2612): ribosomal protein L36 [K02919]
LMOSLCC2378rRNA09: 16S ribosomal RNA [K01977]
LMOSLCC2378rRNA12: 16S ribosomal RNA [K01977]
LMOSLCC2378rRNA04: 16S ribosomal RNA [K01977]
LMOSLCC2378rRNA15: 16S ribosomal RNA [K01977]
LMOSLCC2378rRNA18: 16S ribosomal RNA [K01977]
LMOSLCC2378rRNA01: 16S ribosomal RNA [K01977]
LMOSLCC2378rRNA02: 23S ribosomal RNA [K01980]
LMOSLCC2378rRNA14: 23S ribosomal RNA [K01980]
LMOSLCC2378rRNA05: 23S ribosomal RNA [K01980]
LMOSLCC2378rRNA17: 23S ribosomal RNA [K01980]
LMOSLCC2378rRNA08: 23S ribosomal RNA [K01980]
LMOSLCC2378rRNA11: 23S ribosomal RNA [K01980]
LMOSLCC2378rRNA07: 5S ribosomal RNA [K01985]
LMOSLCC2378rRNA13: 5S ribosomal RNA [K01985]
LMOSLCC2378rRNA16: 5S ribosomal RNA [K01985]
LMOSLCC2378rRNA03: 5S ribosomal RNA [K01985]
LMOSLCC2378rRNA06: 5S ribosomal RNA [K01985]
LMOSLCC2378rRNA10: 5S ribosomal RNA [K01985]
